Methanothermobacter_A_sp_ (MetabioinfomicsLab/Sanguineti_2025_code): map00640
Organism: an organism or community that the file does not name
19 reactions and 8 genes.

- ATP + CoA + Acetate ⇌ ADP + Phosphate + Acetyl-CoA in the cytosol. Acetate:CoA ligase (ADP-forming) (EC 6.2.1.13), encoded by mca_mca_bin_63425_contig_128959_365_2260.
- CO2 + H+ + Acetyl-CoA + 2 Reducedferredoxin ⇌ Pyruvate + CoA + 2 Oxidizedferredoxin in the cytosol. pyruvate ferredoxin oxidoreductase (EC 1.2.7.1, 1.2.7.2), encoded by mca_mca_bin_63425_contig_76848_2498_3601.
- Pyruvate + 2 H+ + CoA + FMN → CO2 + Acetyl-CoA + FMNH2 in the cytosol. PDH2 (EC 1.2.7.1, 1.2.7.2), encoded by mca_mca_bin_63425_contig_76848_2498_3601.
- CoA + 2-Oxobutyrate + 2 Oxidizedferredoxin → CO2 + H+ + Propionyl-CoA + 2 Reducedferredoxin in the cytosol. 2-oxobutanoate:ferredoxin 2-oxidoreductase (CoA-propionylating) (EC 1.2.7.1, 1.2.7.2), encoded by mca_mca_bin_63425_contig_76848_2498_3601.
- ATP + CoA + Propionate ⇌ ADP + Phosphate + Propionyl-CoA in the cytosol. Propanoate:CoA ligase (ADP-forming) (EC 6.2.1.13), encoded by mca_mca_bin_63425_contig_128959_365_2260.
- ATP + H2CO3 + Propionyl-CoA → H+ + ADP + Phosphate + D-methylmalonyl-CoA in the cytosol. Propanoyl-CoA:carbon-dioxide ligase (ADP-forming) (EC 6.4.1.3), encoded by mca_mca_bin_63425_contig_136172_4919_3579.
- ATP + CoA + Acetate → H+ + PPi + AMP + Acetyl-CoA in the cytosol. Acetate:CoA ligase (AMP-forming) (EC 6.2.1.1), encoded by mca_mca_bin_63425_contig_128959_365_2260 or mca_mca_bin_63425_contig_86160_1306_2970.
- ATP + Acetate → PPi + Acetyl adenylate in the cytosol. ATP:acetate adenylyltransferase (EC 6.2.1.1), encoded by mca_mca_bin_63425_contig_128959_365_2260 or mca_mca_bin_63425_contig_86160_1306_2970.
- CoA + Acetyl adenylate → H+ + AMP + Acetyl-CoA in the cytosol. acetyl adenylate:CoA acetyltransferase (EC 6.2.1.1), encoded by mca_mca_bin_63425_contig_128959_365_2260 or mca_mca_bin_63425_contig_86160_1306_2970.
- ATP + CoA + Succinate ⇌ ADP + Phosphate + Succinyl-CoA in the cytosol. Succinate:CoA ligase (ADP-forming) (EC 6.2.1.5), encoded by mca_mca_bin_63425_contig_159819_3066_2215 and mca_mca_bin_63425_contig_98173_1221_2030.
- NAD + CoA + 3-Oxo-2-methylpropanoate → CO2 + NADH + Propionyl-CoA in the cytosol. 2-Methyl-3-oxopropanoate:NAD+ oxidoreductase (CoA-propanoylating) (EC 1.2.1.27), encoded by mca_mca_bin_63425_contig_75396_1886_3250.
- ATP + CoA + Propionate → H+ + PPi + AMP + Propionyl-CoA in the cytosol. Propanoate:CoA ligase (AMP-forming) (EC 6.2.1.17), encoded by mca_mca_bin_63425_contig_128959_365_2260.
- NAD + Glycine + Tetrahydrofolate → CO2 + NADH + NH3 + 5-10-Methylenetetrahydrofolate in the cytosol. glycine synthase (EC 2.1.2.10), encoded by mca_mca_bin_63425_contig_85926_1991_780.
- ATP + Propionate → PPi + Propionyladenylate in the cytosol. ATP:propanoate adenylyltransferase (EC 6.2.1.17), encoded by mca_mca_bin_63425_contig_128959_365_2260.
- CoA + Propionyladenylate → H+ + AMP + Propionyl-CoA in the cytosol. Propionyladenylate:CoA propionyltransferase (EC 6.2.1.17), encoded by mca_mca_bin_63425_contig_128959_365_2260.
- H+ + ATP + CoA + Itaconate ⇌ ADP + Phosphate + Itaconyl-CoA in the cytosol. Itaconate:CoA ligase (ADP-forming) (EC 6.2.1.5), encoded by mca_mca_bin_63425_contig_159819_3066_2215 and mca_mca_bin_63425_contig_98173_1221_2030.
- H2O + NAD + CoA + 3-Oxo-2-methylpropanoate → H+ + NADH + H2CO3 + Propionyl-CoA in the cytosol. 3-Oxopropanoate:NAD+ oxidoreductase (decarboxylating, CoA-acetylating) (EC 1.2.1.27), encoded by mca_mca_bin_63425_contig_75396_1886_3250.
- 4 H+ + ATP + H2CO3 + Butyryl-CoA → ADP + Phosphate + Ethylmalonyl-CoA in the cytosol. butanoyl-CoA:carbon-dioxide ligase (ADP-forming) (EC 6.4.1.3), encoded by mca_mca_bin_63425_contig_136172_4919_3579.
- NAD + CoA + (2S)-2-methyl-3-oxopropanoate → CO2 + NADH + Propionyl-CoA in the cytosol. (S)-Methylmalonate semialdehyde:NAD+ oxidoreductase (CoA-propanoylating) (EC 1.2.1.27), encoded by mca_mca_bin_63425_contig_75396_1886_3250.